Arginine and proline metabolism in Citrobacter freundii UCI 32
Subsystem of Citrobacter_freundii_UCI_32_SEED_model (linsalrob/Genotype-Phenotype-Modeling), a genome-scale metabolic model of Citrobacter freundii UCI 32. It holds 32 reactions and 30 genes.
The model file names no subsystems; reactions are grouped by the subsystem or pathway that their identifiers have in BiGG, VMH, KEGG or MetaCyc, so a group may be only a fragment of its pathway.

reaction | equation | compartment | EC | gene rule | PMID
L-Arginine carboxy-lyase | H+ + L-Arginine → CO2 + Agmatine | cytosol_0 | 4.1.1.19 | kb|g.212103.CDS.3870 or kb|g.212103.CDS.577 | -
Agmatine iminohydrolase | H2O + Agmatine → NH3 + N-Carbamoylputrescine | cytosol_0 | 3.5.3.12 | kb|g.212103.CDS.44 | -
Agmatine amidinohydrolase | H2O + Agmatine → Putrescine + Urea | cytosol_0 | 3.5.3.11 | kb|g.212103.CDS.3452 | -
putrescine:2-oxoglutarate aminotransferase | Putrescine + 2-Oxoglutarate ⇌ 4-Aminobutanal + L-Glutamate | cytosol_0 | 2.6.1.82 | kb|g.212103.CDS.3677 | -
N2-succinyl-L-ornithine:2-oxoglutarate 5-aminotransferase | 2-Oxoglutarate + N2-Succinyl-L-ornithine ⇌ L-Glutamate + N-Succinyl-L-glutamate 5-semialdehyde | cytosol_0 | 2.6.1.81 | kb|g.212103.CDS.1578 | -
N2-Acetyl-L-ornithine:2-oxoglutarate aminotransferase | 2-Oxoglutarate + N-Acetylornithine ⇌ 2-Acetamido-5-oxopentanoate + L-Glutamate | cytosol_0 | 2.6.1.11 | kb|g.212103.CDS.3948 | -
N-succinyl-L-glutamate amidohydrolase | N-Succinyl-L-glutamate + H2O ⇌ Succinate + L-Glutamate | cytosol_0 | 3.5.1.96 | kb|g.212103.CDS.1573 | -
ATP:L-glutamate 5-phosphotransferase | H+ + ATP + L-Glutamate ⇌ L-Glutamyl 5-phosphate + ADP | cytosol_0 | 2.7.2.11 | kb|g.212103.CDS.663 | -
L-Glutamate-5-semialdehyde:NADP+ 5-oxidoreductase (phosphorylationg) | L-Glutamyl 5-phosphate + NADPH → L-Glutamate5-semialdehyde + NADP + Phosphate | cytosol_0 | 1.2.1.41 | kb|g.212103.CDS.661 | -
L-Glutamate 5-semialdehyde:NAD+ oxidoreductase | L-Glutamate5-semialdehyde + H2O + NAD → 2 H+ + NADH + L-Glutamate | cytosol_0 | 1.5.1.12 | kb|g.212103.CDS.965 | -
Acetyl-CoA:L-glutamate N-acetyltransferase | L-Glutamate + Acetyl-CoA → H+ + N-Acetyl-L-glutamate + CoA | cytosol_0 | 2.3.1.1 | kb|g.212103.CDS.3258 | -
ATP:N-acetyl-L-glutamate 5-phosphotransferase | H+ + ATP + N-Acetyl-L-glutamate ⇌ n-acetylglutamyl-phosphate + ADP | cytosol_0 | 2.7.2.8 | kb|g.212103.CDS.4132 | -
N-Acetyl-L-glutamate-5-semialdehyde:NADP+ 5-oxidoreductase | n-acetylglutamyl-phosphate + NADPH → NADP + 2-Acetamido-5-oxopentanoate + Phosphate | cytosol_0 | 1.2.1.38 | kb|g.212103.CDS.4519 | -
L-glutamate 5-semialdehyde dehydratase (spontaneous) | L-Glutamate5-semialdehyde → H+ + H2O + 1-Pyrroline-5-carboxylate | cytosol_0 | - | unknown gene | -
L-Proline:NAD+ 5-oxidoreductase | L-Proline + NAD ⇌ H+ + NADH + 1-Pyrroline-5-carboxylate | cytosol_0 | 1.5.1.2 | kb|g.212103.CDS.507 | -
Proline dehydrogenase | FAD + L-Proline ⇌ FADH2 + 1-Pyrroline-5-carboxylate | cytosol_0 | 1.5.99.8 | kb|g.212103.CDS.965 | -
L-Proline:NADP+ 5-oxidoreductase | NADP + L-Proline ⇌ H+ + 1-Pyrroline-5-carboxylate + NADPH | cytosol_0 | 1.5.1.2 | kb|g.212103.CDS.507 | -
N-succinyl-L-glutamate 5-semialdehyde:NAD+ oxidoreductase | H2O + NAD + N-Succinyl-L-glutamate 5-semialdehyde → 2 H+ + N-Succinyl-L-glutamate + NADH | cytosol_0 | 1.2.1.71 | kb|g.212103.CDS.1377 | -
4-aminobutanal:NAD+ 1-oxidoreductase | 4-Aminobutanal + H2O + NAD → 2 H+ + NADH + GABA | cytosol_0 | 1.2.1.3 | kb|g.212103.CDS.2169 or kb|g.212103.CDS.1852 | -
D-Proline:oxygen oxidoreductase (deaminating) | D-Proline + O2 → 1-Pyrroline-2-carboxylate + H2O2 | cytosol_0 | 1.4.3.3 | kb|g.212103.CDS.778 | -
succinyl-CoA:L-arginine N2-succinyltransferase | Succinyl-CoA + L-Arginine → N2-Succinyl-L-arginine + H+ + CoA | cytosol_0 | 2.3.1.109 | kb|g.212103.CDS.1430 | -
N2-succinyl-L-arginine iminohydrolase (decarboxylating) | N2-Succinyl-L-arginine + 2 H+ + 2 H2O → 2 NH3 + CO2 + N2-Succinyl-L-ornithine | cytosol_0 | 3.5.3.23 | kb|g.212103.CDS.1766 | -
1-Pyrroline-4-hydroxy-2-carboxylate aminohydrolase (decyclizing) | 2,5-Dioxopentanoate + NH3 → H+ + 1-Pyrroline-4-hydroxy-2-carboxylate + H2O | cytosol_0 | 3.5.4.22 | kb|g.212103.CDS.857 | -
rxn05126 | H2O + NAD + gamma-glutamyl-gamma-butyraldehyde → 2 H+ + NADH + gamma-Glutamyl-GABA | cytosol_0 | 1.2.1.- | kb|g.212103.CDS.366 | -
Urea-1-carboxylate amidohydrolase | 3 H+ + Allophanate + H2O → 2 NH3 + 2 CO2 | cytosol_0 | 3.5.1.54 | kb|g.212103.CDS.1557 and kb|g.212103.CDS.1426 | -
gamma-glutamyl-gamma aminobutyric acid dehydrogenase | NADP + H2O + gamma-glutamyl-gamma-butyraldehyde → 2 H+ + gamma-Glutamyl-GABA + NADPH | cytosol_0 | 1.2.1.- | kb|g.212103.CDS.366 | -
trans-4-Hydroxy-L-proline 2-epimerase | trans-4-Hydroxy-L-proline ⇌ cis-4-Hydroxy-D-proline | cytosol_0 | 5.1.1.8 | kb|g.212103.CDS.878 | -
cis-4-Hydroxy-D-proline:oxygen oxidoreductase (deaminating) | cis-4-Hydroxy-D-proline + O2 → 1-Pyrroline-4-hydroxy-2-carboxylate + H2O2 | cytosol_0 | 1.4.3.3 | kb|g.212103.CDS.778 | -
N2-Acetyl-L-ornithine amidohydrolase | H2O + N-Acetylornithine ⇌ Ornithine + Acetate | cytosol_0 | 3.5.1.14 | kb|g.212103.CDS.4029 or kb|g.212103.CDS.2974 | -
L-Ornithine carboxy-lyase | H+ + Ornithine → Putrescine + CO2 | cytosol_0 | 4.1.1.17 | kb|g.212103.CDS.3569 | -
Carbamoyl-phosphate:L-ornithine carbamoyltransferase | Ornithine + Carbamoylphosphate → 2 H+ + Phosphate + Citrulline | cytosol_0 | 2.1.3.3 | kb|g.212103.CDS.576 | -
trans-4-Hydroxy-L-proline:NAD+ oxidoreductase | FAD + trans-4-Hydroxy-L-proline ⇌ 3-Hydroxy-L-1-pyrroline-5-carboxylate + FADH2 | cytosol_0 | 1.5.99.8 | kb|g.212103.CDS.965 | -